C_difficile_630 (cumbof/muODE): PWY-8072
Organism: an organism or community that the file does not name
6 reactions and 10 genes.

- L-Alanine <=> D-Alanine in the cytosol. alanine racemase (EC 5.1.1.10, 5.1.1.1), encoded by NC_009089_1_1680 or NC_009089_1_2106 or NC_009089_1_2341 or NC_009089_1_2790 or NC_009089_1_2828 or NC_009089_1_3141 or NC_009089_1_3569 or NC_009089_1_3591 or NC_009089_1_3710.
- L-Glutamine <=> D-Glutamine in the cytosol. glutamine racemase (EC 5.1.1.10, 5.1.1.1), encoded by NC_009089_1_1680 or NC_009089_1_2106 or NC_009089_1_2341 or NC_009089_1_2790 or NC_009089_1_2828 or NC_009089_1_3141 or NC_009089_1_3569 or NC_009089_1_3591 or NC_009089_1_3710 or NC_009089_1_461.
- L-Serine <=> D-Serine in the cytosol. serine racemase (EC 5.1.1.10, 5.1.1.1), encoded by NC_009089_1_1680 or NC_009089_1_2106 or NC_009089_1_2341 or NC_009089_1_2790 or NC_009089_1_2828 or NC_009089_1_3141 or NC_009089_1_3569 or NC_009089_1_3591 or NC_009089_1_3710 or NC_009089_1_461.
- Ornithine <=> D-Ornithine in the cytosol. ornithine racemase (EC 5.1.1.10, 5.1.1.1), encoded by NC_009089_1_1680 or NC_009089_1_2106 or NC_009089_1_2341 or NC_009089_1_2790 or NC_009089_1_2828 or NC_009089_1_3141 or NC_009089_1_3569 or NC_009089_1_3591 or NC_009089_1_3710 or NC_009089_1_461.
- L-Cysteine <=> D-Cysteine in the cytosol. 2-Amino-3-mercaptopropionic acid racemase (EC 5.1.1.10, 5.1.1.1), encoded by NC_009089_1_1680 or NC_009089_1_2106 or NC_009089_1_2341 or NC_009089_1_2790 or NC_009089_1_2828 or NC_009089_1_3141 or NC_009089_1_3569 or NC_009089_1_3591 or NC_009089_1_3710 or NC_009089_1_461.
- L-Amino acid <=> D-Amino acid in the cytosol. amino-acid racemase (EC 5.1.1.10, 5.1.1.1), encoded by NC_009089_1_1680 or NC_009089_1_2106 or NC_009089_1_2341 or NC_009089_1_2790 or NC_009089_1_2828 or NC_009089_1_3141 or NC_009089_1_3569 or NC_009089_1_3591 or NC_009089_1_3710 or NC_009089_1_461.

Genes: NC_009089_1_1680, NC_009089_1_2106, NC_009089_1_2341, NC_009089_1_2790, NC_009089_1_2828, NC_009089_1_3141, NC_009089_1_3569, NC_009089_1_3591, NC_009089_1_3710, NC_009089_1_461